Carbon metabolism - Staphylococcus aureus subsp. aureus 55/2053
KEGG pathway saua01200
Organism: Staphylococcus aureus subsp. aureus 55/2053 (Prokaryotes > Bacteria > Bacilli > Staphylococcus)
The steps and any description are KEGG's general ones. This genome's genes are matched to them by orthology.
Class: Pathway map

Carbon metabolism is the most basic aspect of life. This map presents an overall view of central carbon metabolism, where the number of carbons is shown for each compound denoted by a circle, excluding a cofactor (CoA, CoM, THF, or THMPT) that is replaced by an asterisk. The map contains carbon utilization pathways of glycolysis (map00010), pentose phosphate pathway (map00030), and citrate cycle (map00020), and six known carbon fixation pathways (map00710 and map00720) as well as some pathways of methane metabolism (map00680). The six carbon fixation pathways are: (1) reductive pentose phosphate cycle (Calvin cycle) in plants and cyanobacteria that perform oxygenic photosynthesis, (2) reductive citrate cycle in photosynthetic green sulfur bacteria and some chemolithoautotrophs, (3) 3-hydroxypropionate bi-cycle in photosynthetic green nonsulfur bacteria, two variants of 4-hydroxybutyrate pathways in Crenarchaeota called (4) hydroxypropionate-hydroxybutyrate cycle and (5) dicarboxylate-hydroxybutyrate cycle, and (6) reductive acetyl-CoA pathway in methanogenic bacteria.

[Pentose phosphate pathway (Pentose phosphate cycle) (module M00004, complete in this genome)]
1) beta-D-Glucose 6-phosphate => D-Glucono-1,5-lactone 6-phosphate. beta-D-Glucose 6-phosphate + NADP+ <=> D-Glucono-1,5-lactone 6-phosphate + NADPH + H+ (R02736, EC 1.1.1.363, 1.1.1.49). Catalysed by glucose-6-phosphate 1-dehydrogenase: SAAG_01417. Alternatively: beta-D-Glucose 6-phosphate + NAD+ <=> D-Glucono-1,5-lactone 6-phosphate + NADH + H+ (R10907, EC 1.1.1.363). Catalysed by glucose-6-phosphate 1-dehydrogenase: SAAG_01417.
2) D-Glucono-1,5-lactone 6-phosphate => 6-Phospho-D-gluconate. D-Glucono-1,5-lactone 6-phosphate + H2O <=> 6-Phospho-D-gluconate (R02035, EC 3.1.1.31). Catalysed by 6-phosphogluconolactonase: SAAG_02442.
3) 6-Phospho-D-gluconate => D-Ribulose 5-phosphate. 6-Phospho-D-gluconate + NADP+ <=> D-Ribulose 5-phosphate + CO2 + NADPH + H+ (R01528, EC 1.1.1.44). Catalysed by 6-phosphogluconate dehydrogenase: SAAG_01425. Alternatively: 6-Phospho-D-gluconate + NAD+ <=> D-Ribulose 5-phosphate + CO2 + NADH + H+ (R10221, EC 1.1.1.343). Catalysed by 6-phosphogluconate dehydrogenase: SAAG_01425.
4) D-Ribulose 5-phosphate <=> D-Xylulose 5-phosphate (R01529, EC 5.1.3.1). Catalysed by ribulose-phosphate 3-epimerase: SAAG_01819.
5) From the product of step 3: D-Ribulose 5-phosphate <=> D-Ribose 5-phosphate. D-Ribose 5-phosphate <=> D-Ribulose 5-phosphate (R01056, EC 5.3.1.6). Catalysed by ribose 5-phosphate isomerase A: SAAG_00163.
6) D-Ribose 5-phosphate + D-Xylulose 5-phosphate <=> Sedoheptulose 7-phosphate + D-Glyceraldehyde 3-phosphate. Sedoheptulose 7-phosphate + D-Glyceraldehyde 3-phosphate <=> D-Ribose 5-phosphate + D-Xylulose 5-phosphate (R01641, EC 2.2.1.1). Catalysed by transketolase: SAAG_01953.
7) Sedoheptulose 7-phosphate + D-Glyceraldehyde 3-phosphate <=> D-Erythrose 4-phosphate + D-Fructose 6-phosphate (R08575, EC 2.2.1.2). Catalysed by transaldolase: SAAG_01681.
8) D-Erythrose 4-phosphate + D-Xylulose 5-phosphate <=> D-Fructose 6-phosphate + D-Glyceraldehyde 3-phosphate. D-Fructose 6-phosphate + D-Glyceraldehyde 3-phosphate <=> D-Erythrose 4-phosphate + D-Xylulose 5-phosphate (R01067, EC 2.2.1.1). Catalysed by transketolase: SAAG_01953.
9) D-Fructose 6-phosphate <=> alpha-D-Glucose 6-phosphate. alpha-D-Glucose 6-phosphate <=> D-Fructose 6-phosphate (R13199, EC 5.3.1.9). Catalysed by glucose-6-phosphate isomerase: SAAG_01315.
10) alpha-D-Glucose 6-phosphate <=> beta-D-Glucose 6-phosphate (R02739, EC 5.3.1.9). Catalysed by glucose-6-phosphate isomerase: SAAG_01315.

[Glycolysis (Embden-Meyerhof pathway), glucose => pyruvate (module M00001, complete in this genome)]
1) alpha-D-Glucose => alpha-D-Glucose 6-phosphate. ATP + alpha-D-Glucose <=> ADP + alpha-D-Glucose 6-phosphate (R01786, EC 2.7.1.2). Catalysed by glucokinase: SAAG_01461.
2) alpha-D-Glucose 6-phosphate <=> D-Fructose 6-phosphate. Reaction R13199 (SAAG_01315), as in step 9 of module M00004.
3) D-Fructose 6-phosphate => D-Fructose 1,6-bisphosphate. ATP + D-Fructose 6-phosphate <=> ADP + D-Fructose 1,6-bisphosphate (R00756, EC 2.7.1.11). Catalysed by 6-phosphofructokinase 1: SAAG_01602.
4) D-Fructose 1,6-bisphosphate <=> Glycerone phosphate + D-Glyceraldehyde 3-phosphate (R01068, EC 4.1.2.13). Catalysed by fructose-bisphosphate aldolase, class I: SAAG_00424; fructose-bisphosphate aldolase, class II: SAAG_02339.
5) Glycerone phosphate <=> D-Glyceraldehyde 3-phosphate. D-Glyceraldehyde 3-phosphate <=> Glycerone phosphate (R01015, EC 5.3.1.1). Catalysed by triosephosphate isomerase (TIM): SAAG_01199.
6) D-Glyceraldehyde 3-phosphate <=> 3-Phospho-D-glyceroyl phosphate. D-Glyceraldehyde 3-phosphate + Orthophosphate + NAD+ <=> 3-Phospho-D-glyceroyl phosphate + NADH + H+ (R01061, EC 1.2.1.12, 1.2.1.59). Catalysed by glyceraldehyde 3-phosphate dehydrogenase (phosphorylating): SAAG_01197; glyceraldehyde-3-phosphate dehydrogenase (NAD(P)+) (phosphorylating): SAAG_01591. Alternatively: D-Glyceraldehyde 3-phosphate + Orthophosphate + NADP+ <=> 3-Phospho-D-glyceroyl phosphate + NADPH + H+ (R01063, EC 1.2.1.59). Catalysed by glyceraldehyde-3-phosphate dehydrogenase (NAD(P)+) (phosphorylating): SAAG_01591.
7) 3-Phospho-D-glyceroyl phosphate <=> 3-Phospho-D-glycerate. ATP + 3-Phospho-D-glycerate <=> ADP + 3-Phospho-D-glyceroyl phosphate (R01512, EC 2.7.2.3). Catalysed by phosphoglycerate kinase: SAAG_01198.
8) 3-Phospho-D-glycerate <=> 2-Phospho-D-glycerate. 2-Phospho-D-glycerate <=> 3-Phospho-D-glycerate (R01518, EC 5.4.2.11, 5.4.2.12). Catalysed by 2,3-bisphosphoglycerate-dependent phosphoglycerate mutase: SAAG_00243, SAAG_00863; 2,3-bisphosphoglycerate-independent phosphoglycerate mutase: SAAG_01200.
9) 2-Phospho-D-glycerate <=> Phosphoenolpyruvate. 2-Phospho-D-glycerate <=> Phosphoenolpyruvate + H2O (R00658, EC 4.2.1.11). Catalysed by enolase 1/2/3: SAAG_01201.
10) Phosphoenolpyruvate => Pyruvate. ATP + Pyruvate <=> ADP + Phosphoenolpyruvate (R00200, EC 2.7.1.40). Catalysed by pyruvate kinase: SAAG_01601.

[Formaldehyde assimilation, ribulose monophosphate pathway (module M00345, complete in this genome)]
1) D-Ribulose 5-phosphate + Formaldehyde <=> D-arabino-Hex-3-ulose 6-phosphate (R05338, EC 4.1.2.43). Catalysed by 3-hexulose-6-phosphate synthase: SAAG_00991.
2) D-arabino-Hex-3-ulose 6-phosphate <=> D-Fructose 6-phosphate (R05339, EC 5.3.1.27). Catalysed by 6-phospho-3-hexuloisomerase: SAAG_00992.
3) D-Fructose 6-phosphate => D-Fructose 1,6-bisphosphate. Reaction R00756 (SAAG_01602), as in step 3 of module M00001.
4) D-Fructose 1,6-bisphosphate <=> D-Glyceraldehyde 3-phosphate. Reaction R01068 (SAAG_00424, SAAG_02339), as in step 4 of module M00001.

[Glycine cleavage system (module M00621, complete in this genome)]
1) Glycine + Lipoylprotein <=> [Protein]-S8-aminomethyldihydrolipoyllysine + CO2 (R03425, EC 1.4.4.2). Catalysed by glycine cleavage system P protein (glycine dehydrogenase) subunit 1: SAAG_01450; glycine cleavage system P protein (glycine dehydrogenase) subunit 2: SAAG_01449.
2) [Protein]-S8-aminomethyldihydrolipoyllysine + Tetrahydrofolate <=> Dihydrolipoylprotein + 5,10-Methylenetetrahydrofolate + Ammonia (R04125, EC 2.1.2.10). Catalysed by glycine cleavage system T protein (aminomethyltransferase): SAAG_01451.
3) Dihydrolipoylprotein => Lipoylprotein. Dihydrolipoylprotein + NAD+ <=> Lipoylprotein + NADH + H+ (R03815, EC 1.8.1.4). Catalysed by dihydrolipoyl dehydrogenase: SAAG_01433, SAAG_02205.
4) From the substrate of step 2: Glycine + Tetrahydrofolate => Ammonia + 5,10-Methylenetetrahydrofolate. Glycine + Tetrahydrofolate + NAD+ <=> 5,10-Methylenetetrahydrofolate + Ammonia + CO2 + NADH + H+ (R01221, EC 1.4.1.27). Catalysed by glycine cleavage system P protein (glycine dehydrogenase) subunit 1: SAAG_01450; glycine cleavage system P protein (glycine dehydrogenase) subunit 2: SAAG_01449; dihydrolipoyl dehydrogenase: SAAG_01433, SAAG_02205; glycine cleavage system T protein (aminomethyltransferase): SAAG_01451; glycine cleavage system H protein: SAAG_01232.

[Citrate cycle, first carbon oxidation, oxaloacetate => 2-oxoglutarate (module M00010, complete in this genome)]
1) Oxaloacetate + Acetyl-CoA <=> Citrate. Citrate + CoA <=> Acetyl-CoA + H2O + Oxaloacetate (R00351, EC 2.3.3.5). Catalysed by 2-methylcitrate synthase: SAAG_01599.
2) Citrate => Isocitrate. Citrate <=> cis-Aconitate + H2O (R01325, EC 4.2.1.3). Catalysed by aconitate hydratase A / 2-methylisocitrate dehydratase: SAAG_01960. Then: Isocitrate <=> cis-Aconitate + H2O (R01900, EC 4.2.1.3). Catalysed by aconitate hydratase A / 2-methylisocitrate dehydratase: SAAG_01960. Alternatively: Citrate <=> Isocitrate (R01324, EC 4.2.1.3). Catalysed by aconitate hydratase A / 2-methylisocitrate dehydratase: SAAG_01960.
3) Isocitrate => 2-Oxoglutarate. Isocitrate + NADP+ <=> Oxalosuccinate + NADPH + H+ (R01899, EC 1.1.1.42). Catalysed by isocitrate dehydrogenase: SAAG_01598. Then: Oxalosuccinate <=> 2-Oxoglutarate + CO2 (R00268, EC 1.1.1.42). Catalysed by isocitrate dehydrogenase: SAAG_01598. Alternatively: Isocitrate + NADP+ <=> 2-Oxoglutarate + CO2 + NADPH + H+ (R00267, EC 1.1.1.42). Catalysed by isocitrate dehydrogenase: SAAG_01598.

[Phosphate acetyltransferase-acetate kinase pathway, acetyl-CoA => acetate (module M00579, complete in this genome)]
1) Acetyl-CoA <=> Acetyl phosphate. Acetyl-CoA + Orthophosphate <=> CoA + Acetyl phosphate (R00230, EC 2.3.1.8). Catalysed by phosphate acetyltransferase: SAAG_01010.
2) Acetyl phosphate <=> Acetate. ATP + Acetate <=> ADP + Acetyl phosphate (R00315, EC 2.7.2.1). Catalysed by acetate kinase: SAAG_01614.

[Citrate cycle (TCA cycle, Krebs cycle) (module M00009, partly present)]
1) Acetyl-CoA + Oxaloacetate <=> Citrate. Reaction R00351 (SAAG_01599), as in step 1 of module M00010.
2) Citrate => Isocitrate. Reaction R01325 (SAAG_01960), as in step 2 of module M00010. Then: Reaction R01900 (SAAG_01960), as in step 2 of module M00010. Alternatively: Reaction R01324 (SAAG_01960), as in step 2 of module M00010.
3) Isocitrate => 2-Oxoglutarate. Reaction R01899 (SAAG_01598), as in step 3 of module M00010. Then: Reaction R00268 (SAAG_01598), as in step 3 of module M00010. Alternatively: Reaction R00267 (SAAG_01598), as in step 3 of module M00010.
4) 2-Oxoglutarate + Enzyme N6-(lipoyl)lysine => [Dihydrolipoyllysine-residue succinyltransferase] S-succinyldihydrolipoyllysine. 2-Oxoglutarate + Thiamin diphosphate <=> 3-Carboxy-1-hydroxypropyl-ThPP + CO2 (R00621, EC 1.2.4.2). Catalysed by 2-oxoglutarate dehydrogenase E1 component: SAAG_02021. Then: 3-Carboxy-1-hydroxypropyl-ThPP + Enzyme N6-(lipoyl)lysine <=> [Dihydrolipoyllysine-residue succinyltransferase] S-succinyldihydrolipoyllysine + Thiamin diphosphate (R03316, EC 1.2.4.2). Catalysed by 2-oxoglutarate dehydrogenase E1 component: SAAG_02021. Alternatively: 2-Oxoglutarate + Enzyme N6-(lipoyl)lysine <=> [Dihydrolipoyllysine-residue succinyltransferase] S-succinyldihydrolipoyllysine + CO2 (R01700, EC 1.2.4.2). Catalysed by 2-oxoglutarate dehydrogenase E1 component: SAAG_02021.
5) [Dihydrolipoyllysine-residue succinyltransferase] S-succinyldihydrolipoyllysine => Succinyl-CoA + Enzyme N6-(dihydrolipoyl)lysine. Succinyl-CoA + Enzyme N6-(dihydrolipoyl)lysine <=> CoA + [Dihydrolipoyllysine-residue succinyltransferase] S-succinyldihydrolipoyllysine (R02570, EC 2.3.1.61). Catalysed by 2-oxoglutarate dehydrogenase E2 component (dihydrolipoamide succinyltransferase): SAAG_02020.
6) Enzyme N6-(dihydrolipoyl)lysine => Enzyme N6-(lipoyl)lysine. Enzyme N6-(dihydrolipoyl)lysine + NAD+ <=> Enzyme N6-(lipoyl)lysine + NADH + H+ (R07618, EC 1.8.1.4). Catalysed by dihydrolipoyl dehydrogenase: SAAG_01433, SAAG_02205.
Alternative to steps 4-5: 2-Oxoglutarate <=> Succinyl-CoA. 2 Reduced ferredoxin + Succinyl-CoA + CO2 + 2 H+ <=> 2 Oxidized ferredoxin + 2-Oxoglutarate + CoA (R01197, EC 1.2.7.11, 1.2.7.3). Catalysed by 2-oxoglutarate/2-oxoacid ferredoxin oxidoreductase subunit alpha: SAAG_01887; 2-oxoglutarate/2-oxoacid ferredoxin oxidoreductase subunit beta: SAAG_01888.
7) Succinyl-CoA <=> Succinate. ATP + Succinate + CoA <=> ADP + Orthophosphate + Succinyl-CoA (R00405, EC 6.2.1.5). Catalysed by succinyl-CoA synthetase alpha subunit: SAAG_01844; succinyl-CoA synthetase beta subunit: SAAG_01843.
8) Succinate <=> Fumarate. Quinone + Succinate <=> Hydroquinone + Fumarate (R02164, EC 1.3.5.1). Catalysed by succinate dehydrogenase flavoprotein subunit: SAAG_02256; succinate dehydrogenase cytochrome b subunit: SAAG_02255.
9) Fumarate <=> (S)-Malate. (S)-Malate <=> Fumarate + H2O (R01082, EC 4.2.1.2). Catalysed by fumarate hydratase, class II: SAAG_01752.
10) (S)-Malate => Oxaloacetate. (S)-Malate + Quinone <=> Oxaloacetate + Hydroquinone (R00361, EC 1.1.5.4). Catalysed by malate dehydrogenase (quinone): SAAG_00194, SAAG_00425.

[Further reactions]
Acetyl-CoA => Malonyl-CoA. ATP + Acetyl-CoA + HCO3- <=> ADP + Orthophosphate + Malonyl-CoA (R00742, EC 6.4.1.2). Catalysed by acetyl-CoA carboxylase, biotin carboxylase subunit: SAAG_01441, SAAG_01519; acetyl-CoA carboxylase carboxyl transferase subunit alpha: SAAG_01603; acetyl-CoA carboxylase carboxyl transferase subunit beta: SAAG_01604; acetyl-CoA carboxylase biotin carboxyl carrier protein: SAAG_01442, SAAG_01520.
(S)-3-Hydroxybutanoyl-CoA <=> Acetoacetyl-CoA. (S)-3-Hydroxybutanoyl-CoA + NAD+ <=> Acetoacetyl-CoA + NADH + H+ (R01975, EC 1.1.1.35). Catalysed by 3-hydroxyacyl-CoA dehydrogenase: SAAG_00711.
Acetoacetyl-CoA <=> Acetyl-CoA. 2 Acetyl-CoA <=> CoA + Acetoacetyl-CoA (R00238, EC 2.3.1.9). Catalysed by acetyl-CoA C-acetyltransferase: SAAG_00842, SAAG_00997.
Acetyl-CoA <=> Pyruvate. 2 Reduced ferredoxin + Acetyl-CoA + CO2 + 2 H+ <=> 2 Oxidized ferredoxin + Pyruvate + CoA (R01196, EC 1.2.7.11). Catalysed by 2-oxoglutarate/2-oxoacid ferredoxin oxidoreductase subunit alpha: SAAG_01887; 2-oxoglutarate/2-oxoacid ferredoxin oxidoreductase subunit beta: SAAG_01888.
D-Erythrose 4-phosphate + Glycerone phosphate => Sedoheptulose 1,7-bisphosphate. Sedoheptulose 1,7-bisphosphate <=> Glycerone phosphate + D-Erythrose 4-phosphate (R01829, EC 4.1.2.13). Catalysed by fructose-bisphosphate aldolase, class I: SAAG_00424; fructose-bisphosphate aldolase, class II: SAAG_02339.
Pyruvate => Oxaloacetate. ATP + Pyruvate + HCO3- <=> ADP + Orthophosphate + Oxaloacetate (R00344, EC 6.4.1.1). Catalysed by pyruvate carboxylase: SAAG_02223.
Hydrogen peroxide => Oxygen. 2 Hydrogen peroxide <=> Oxygen + 2 H2O (R00009, EC 1.11.1.6). Catalysed by catalase: SAAG_01945.
Glycine => L-Serine. 5,10-Methylenetetrahydrofolate + Glycine + H2O <=> Tetrahydrofolate + L-Serine (R00945, EC 2.1.2.1). Catalysed by glycine hydroxymethyltransferase: SAAG_02326.
(S)-Malate <=> Pyruvate. (S)-Malate + NAD+ <=> Pyruvate + CO2 + NADH + H+ (R00214, EC 1.1.1.38). Catalysed by malate dehydrogenase (oxaloacetate-decarboxylating): SAAG_01605.
Acetate => Acetyl-CoA. ATP + Acetate + CoA <=> AMP + Diphosphate + Acetyl-CoA (R00235, EC 6.2.1.1). Catalysed by acetyl-CoA synthetase: SAAG_00427, SAAG_01635.
Formate + Tetrahydrofolate => 10-Formyltetrahydrofolate. Tetrahydrofolate + Formate + ATP <=> ADP + Orthophosphate + 10-Formyltetrahydrofolate (R00943, EC 6.3.4.3). Catalysed by formate--tetrahydrofolate ligase: SAAG_01634.
10-Formyltetrahydrofolate => 5,10-Methenyltetrahydrofolate. 5,10-Methenyltetrahydrofolate + H2O <=> 10-Formyltetrahydrofolate + H+ (R01655, EC 3.5.4.9). Catalysed by methylenetetrahydrofolate dehydrogenase (NADP+) / methenyltetrahydrofolate cyclohydrolase: SAAG_02174.
5,10-Methenyltetrahydrofolate => 5,10-Methylenetetrahydrofolate. 5,10-Methylenetetrahydrofolate + NADP+ <=> 5,10-Methenyltetrahydrofolate + NADPH (R01220, EC 1.5.1.5). Catalysed by methylenetetrahydrofolate dehydrogenase (NADP+) / methenyltetrahydrofolate cyclohydrolase: SAAG_02174.
Oxaloacetate => Phosphoenolpyruvate. ATP + Oxaloacetate <=> ADP + Phosphoenolpyruvate + CO2 (R00341, EC 4.1.1.49). Catalysed by phosphoenolpyruvate carboxykinase (ATP): SAAG_01688.
3-Phospho-D-glycerate => 3-Phosphonooxypyruvate. 3-Phospho-D-glycerate + NAD+ <=> 3-Phosphonooxypyruvate + NADH + H+ (R01513, EC 1.1.1.95). Catalysed by D-3-phosphoglycerate dehydrogenase / 2-oxoglutarate reductase: SAAG_01626.
L-Serine => O-Acetyl-L-serine. L-Serine + Acetyl-CoA <=> O-Acetyl-L-serine + CoA (R00586, EC 2.3.1.30). Catalysed by serine O-acetyltransferase: SAAG_00946.
(Z)-But-2-ene-1,2,3-tricarboxylate <=> (2S,3R)-3-Hydroxybutane-1,2,3-tricarboxylate. (2S,3R)-3-Hydroxybutane-1,2,3-tricarboxylate <=> (Z)-But-2-ene-1,2,3-tricarboxylate + H2O (R04425, EC 4.2.1.99). Catalysed by aconitate hydratase A / 2-methylisocitrate dehydratase: SAAG_01960.
Pyruvate => Acetyl-CoA. Pyruvate + CoA + NAD+ <=> Acetyl-CoA + CO2 + NADH + H+ (R00209, EC 1.2.1.104). Catalysed by pyruvate dehydrogenase E1 component subunit alpha: SAAG_02202; pyruvate dehydrogenase E1 component subunit beta: SAAG_02203; dihydrolipoyl dehydrogenase: SAAG_01433, SAAG_02205; pyruvate dehydrogenase E2 component (dihydrolipoyllysine-residue acetyltransferase): SAAG_02204.
2-Oxoglutarate => Succinyl-CoA. 2-Oxoglutarate + CoA + NAD+ <=> Succinyl-CoA + CO2 + NADH + H+ (R08549, EC 1.2.1.105). Catalysed by 2-oxoglutarate dehydrogenase E1 component: SAAG_02021; dihydrolipoyl dehydrogenase: SAAG_01433, SAAG_02205; 2-oxoglutarate dehydrogenase E2 component (dihydrolipoamide succinyltransferase): SAAG_02020.
alpha-D-Glucose 6-phosphate <=> beta-D-Fructose 6-phosphate (R02740, EC 5.3.1.9). Catalysed by glucose-6-phosphate isomerase: SAAG_01315.
L-Serine => Ammonia + Pyruvate. L-Serine <=> Pyruvate + Ammonia (R00220, EC 4.3.1.17, 4.3.1.19). Catalysed by L-serine dehydratase: SAAG_00351, SAAG_00352; threonine dehydratase: SAAG_02048, SAAG_02560.
Ammonia => Carbamoyl phosphate. ATP + Ammonia + HCO3- <=> ADP + Carbamoyl phosphate + H2O (R00150, EC 2.7.2.2). Catalysed by carbamate kinase: SAAG_00454, SAAG_01766.
Formate => CO2. Formate + NAD+ <=> H+ + CO2 + NADH (R00519, EC 1.17.1.9). Catalysed by formate dehydrogenase: SAAG_00659; formate dehydrogenase major subunit: SAAG_00136.
D-Gluconic acid => 6-Phospho-D-gluconate. ATP + D-Gluconic acid <=> ADP + 6-Phospho-D-gluconate (R01737, EC 2.7.1.12). Catalysed by gluconokinase: SAAG_00325.

[Modules complete in this genome]
Formaldehyde assimilation, ribulose monophosphate pathway (M00345)
Citrate cycle, first carbon oxidation, oxaloacetate => 2-oxoglutarate (M00010)
Glycolysis, core module involving three-carbon compounds (M00002)
Pentose phosphate pathway (Pentose phosphate cycle) (M00004)
Pentose phosphate pathway, oxidative phase, glucose-6P => ribulose-5P (M00006)
Glycolysis (Embden-Meyerhof pathway), glucose => pyruvate (M00001)
Pentose phosphate pathway, non-oxidative phase, fructose-6P => ribose-5P (M00007)
Glycine cleavage system (M00621)
Phosphate acetyltransferase-acetate kinase pathway, acetyl-CoA => acetate (M00579)
Pentose phosphate pathway, archaea, fructose-6P => ribose-5P (M00580)
Pyruvate oxidation, pyruvate => acetyl-CoA (M00307)
